Generated by homology with MetaCyc database (JunGeng/Microbiota-D3): 3-hydroxypropanoate cycle
Organism: Ruminococcus champanellensis 18P13 = JCM 17042
3 reactions and 3 genes.

1. propionyl-CoA carboxylase;propionyl CoA carboxylase (PROPIONYL-COA-CARBOXY-RXN), EC 6.4.1.3
   ATP + hydrogencarbonate + propanoyl-CoA <=> ADP + (S)-methylmalonyl-CoA + H+ + phosphate  (system)
   Genes: WP_041326314.1
   Rhea 23723; KEGG R01859

2. acetyl-CoA carboxyltransferase;acetyl-CoA carboxylase;acetyl-CoA carboxytransferase;acetyl/propionyl-coa carboxylase alpha chain;Biotin carboxylase;acetyl CoA carboxytransferase (RXN0-5055), EC 2.1.3.15
   acetyl-CoA + a [BCCP dimer]-N6-carboxybiotinyl-L-lysine => malonyl-CoA + a [BCCP dimer]-N6-biotinyl-L-lysine  (system)
   Genes: RUM_RS11435 or accD or WP_041326314.1

3. biotin carboxylase;Biotin carboxylase (BIOTIN-CARBOXYL-RXN), EC 6.3.4.14
   ATP + hydrogencarbonate + a [BCCP dimer]-N6-biotinyl-L-lysine => ADP + H+ + phosphate + a [BCCP dimer]-N6-carboxybiotinyl-L-lysine  (system)
   Genes: WP_041326314.1
   Rhea 13502; KEGG R04385